SRR9275396.asm1 (Gibbons-Lab/2021_microbiome_course_data): Transport
Organism: an organism or community that the file does not name
125 reactions and 87 genes.
The model file names no subsystems; reactions are grouped by the subsystem or pathway that their identifiers have in BiGG, VMH, KEGG or MetaCyc, so a group may be only a fragment of its pathway.

1. 3  AMP transport inout via proton symport
   3 AMP [extracellular space] + H+ [extracellular space] → 3 AMP [cytosol] + H+ [cytosol]

2. 3  CMP transport in via proton symport
   3 CMP [extracellular space] + H+ [extracellular space] → 3 CMP [cytosol] + H+ [cytosol]

3. 3 methylbutanoic acid transport H symport
   3 methylbutanoic acid [cytosol] + H+ [cytosol] ⇌ 3 methylbutanoic acid [extracellular space] + H+ [extracellular space]

4. 3  UMP transport in via proton symport
   3 UMP [extracellular space] + H+ [extracellular space] → 3 UMP [cytosol] + H+ [cytosol]

5. Trans-4-Hydroxy-L-proline transport (transport mechanism unknown - evidence from biolog data)
   Trans 4 Hydroxy L proline [extracellular space] ⇌ Trans 4 Hydroxy L proline [cytosol]

6. 5 Methylthio D ribose transport inout via proton symport
   5-Methylthio-D-ribose [extracellular space] + H+ [extracellular space] → 5-Methylthio-D-ribose [cytosol] + H+ [cytosol]

7. L-alanine transport via ABC system
   L-Alanine [extracellular space] + ATP [cytosol] + H2O [cytosol] → ADP [cytosol] + L-Alanine [cytosol] + H+ [cytosol] + Phosphate [cytosol]
   Genes: k141_0_19 or k141_46_7 or k141_46_9 or k141_94_38

8. L-arabinose transport via proton symport
   L-Arabinose [extracellular space] + H+ [extracellular space] → L-Arabinose [cytosol] + H+ [cytosol]
   Genes: k141_114_11 or k141_21_47

9. L asparagine reversible transport via proton symport
   L-Asparagine [extracellular space] + H+ [extracellular space] → L-Asparagine [cytosol] + H+ [cytosol]
   Genes: k141_40_61

10. Arsenate transporter
   Arsenate [cytosol] → Arsenate [extracellular space]

11. L-aspartate transport via ABC system, EC 3.6.3.21
   L-Aspartate [extracellular space] + ATP [cytosol] + H2O [cytosol] → ADP [cytosol] + L-Aspartate [cytosol] + H+ [cytosol] + Phosphate [cytosol]
   Genes: k141_0_19 or k141_46_7 or k141_75_22 or k141_94_38

12. L aspartate reversible transport via proton symport
   L-Aspartate [extracellular space] + H+ [extracellular space] → L-Aspartate [cytosol] + H+ [cytosol]
   Genes: k141_40_61

13. Biotin ABC transporter
   ATP [cytosol] + Biotin [extracellular space] + H2O [cytosol] → ADP [cytosol] + Biotin [cytosol] + H+ [cytosol] + Phosphate [cytosol]
   Genes: k141_83_55 and k141_97_95

14. Calcium efflux  via ABC system, EC 3.6.3.8
   ATP [cytosol] + Calcium [cytosol] + H2O [cytosol] → ADP [cytosol] + Calcium [extracellular space] + H+ [cytosol] + Phosphate [cytosol]
   Genes: k141_31_120

15. Cytochrome c peroxidase
   2 Ferrocytochrome c C42H53FeN8O6S2 [cytosol] + Hydrogen peroxide [periplasm] → 2 Ferricytochrome c C42H52FeN8O6S2 [cytosol] + 2 H2O [periplasm]

16. Cadmium transport out via ABC system, EC 3.6.3.3, 3.6.3.46
   ATP [cytosol] + Cadmium [cytosol] + H2O [cytosol] → ADP [cytosol] + Cadmium [extracellular space] + H+ [cytosol] + Phosphate [cytosol]
   Genes: k141_115_20 or k141_49_71

17. Choline sulfate transport in via ABC system
   ATP [cytosol] + Choline sulfate [extracellular space] + H2O [cytosol] → ADP [cytosol] + Choline sulfate [cytosol] + H+ [cytosol] + Phosphate [cytosol]
   Genes: k141_29_42

18. Chromate transport out via proton antiport
   Chromate [cytosol] + H+ [extracellular space] → Chromate [extracellular space] + H+ [cytosol]
   Genes: k141_116_73

19. Cytosine transport in via proton symport
   Cytosine [extracellular space] + H+ [extracellular space] → Cytosine [cytosol] + H+ [cytosol]

20. Cys Gly transport in via symport
   Cys Gly [extracellular space] + H+ [extracellular space] → Cys Gly [cytosol] + H+ [cytosol]

21. L-cysteine transport via ABC system, EC 3.6.3.21
   ATP [cytosol] + L-Cysteine [extracellular space] + H2O [cytosol] → ADP [cytosol] + L-Cysteine [cytosol] + H+ [cytosol] + Phosphate [cytosol]
   Genes: k141_0_19 or k141_46_7 or k141_75_22 or k141_94_38

22. Major Facilitator(MFS) TCDB:2.A.1.14.6
   Chloride [extracellular space] ⇌ Chloride [cytosol]
   Genes: k141_114_22

23. D-alanine transport via proton symport
   D-Alanine [extracellular space] + H+ [extracellular space] → D-Alanine [cytosol] + H+ [cytosol]
   Genes: k141_0_71

24. Dodecanoate transport via proton symport
   Dodecanoate (n-C12:0) [periplasm] + H+ [periplasm] → Dodecanoate (n-C12:0) [cytosol] + H+ [cytosol]

25. 5-Deoxy-D-ribose transport by diffusion
   5'-deoxyribose [cytosol] → 5'-deoxyribose [extracellular space]

26. D-serine transport via proton symport
   H+ [extracellular space] + D-Serine [extracellular space] → H+ [cytosol] + D-Serine [cytosol]
   Genes: k141_0_71

27. 1-deoxy-d-xyluose transport
   1-deoxy-D-xylulose [extracellular space] ⇌ 1-deoxy-D-xylulose [periplasm]

28. Iron (II) transport via ABC system
   ATP [cytosol] + Fe2+ [extracellular space] + H2O [cytosol] → ADP [cytosol] + Fe2+ [cytosol] + H+ [cytosol] + Phosphate [cytosol]
   Genes: k141_101_7 or k141_74_69

29. Iron (III) transport via ABC system, EC 3.6.3.30
   ATP [cytosol] + Iron (Fe3+) [extracellular space] + H2O [cytosol] → ADP [cytosol] + Iron (Fe3+) [cytosol] + H+ [cytosol] + Phosphate [cytosol]
   Genes: k141_0_40 or k141_0_41 or k141_101_7 or k141_153_72 or k141_94_13 or (k141_0_41 and k141_101_7)

30. Iron  III  dicitrate transport via ABC system
   ATP [cytosol] + 2 Citrate [extracellular space] + Iron (Fe3+) [extracellular space] + H2O [cytosol] → ADP [cytosol] + 2 Citrate [cytosol] + Iron (Fe3+) [cytosol] + H+ [cytosol] + Phosphate [cytosol]
   Genes: k141_0_40 or k141_155_21 or k141_40_2 or k141_74_17 or (k141_0_40 and k141_101_6) or (k141_101_6 and k141_60_4) or (k141_101_6 and k141_74_17)

31. D-fructose transport in via proton symport (periplasm)
   D-Fructose [periplasm] + H+ [periplasm] → D-Fructose [cytosol] + H+ [cytosol]
   Genes: k141_21_47

32. Galactarate transport in via proton symport
   D Galactarate [extracellular space] + H+ [extracellular space] → D Galactarate [cytosol] + H+ [cytosol]
   Genes: k141_125_201

33. Galactomannan transport via ABC system
   ATP [cytosol] + Galactomannan(n=4 repeat units mannose, alpha-1,4 man) [extracellular space] + H2O [cytosol] → ADP [cytosol] + Galactomannan(n=4 repeat units mannose, alpha-1,4 man) [cytosol] + H+ [cytosol] + Phosphate [cytosol]
   Genes: k141_46_7

34. Galactomannan transport via ABC system
   ATP [cytosol] + Galactomannan(n=6 repeat units mannose, alpha-1,4 man) [extracellular space] + H2O [cytosol] → ADP [cytosol] + Galactomannan(n=6 repeat units mannose, alpha-1,4 man) [cytosol] + H+ [cytosol] + Phosphate [cytosol]
   Genes: k141_46_7

35. Galactitol transport via PEP:Pyr PTS
   Galactitol [extracellular space] + Phosphoenolpyruvate [cytosol] → Galactitol 1-phosphate [cytosol] + Pyruvate [cytosol]
   Genes: k141_125_199

36. D-galacturonate transport via proton symport, reversible
   D-Galacturonate [extracellular space] + H+ [extracellular space] → D-Galacturonate [cytosol] + H+ [cytosol]
   Genes: k141_125_201

37. D galactose transport in via proton symport
   D-Galactose [extracellular space] + H+ [extracellular space] → D-Galactose [cytosol] + H+ [cytosol]
   Genes: k141_138_22 or k141_21_47

38. Glucomannan transport via ABC system
   ATP [cytosol] + Glucomannan (n=4 repeat units, glc beta-1,4 man) [extracellular space] + H2O [cytosol] → ADP [cytosol] + Glucomannan (n=4 repeat units, glc beta-1,4 man) [cytosol] + H+ [cytosol] + Phosphate [cytosol]
   Genes: k141_46_7

39. Glucomannan transport via ABC system
   ATP [cytosol] + Glucomannan (n=6 repeat units, glc beta-1,4 man) [extracellular space] + H2O [cytosol] → ADP [cytosol] + Glucomannan (n=6 repeat units, glc beta-1,4 man) [cytosol] + H+ [cytosol] + Phosphate [cytosol]
   Genes: k141_46_7

40. D-glucuronate transport via proton symport, reversible
   D-Glucuronate [extracellular space] + H+ [extracellular space] → D-Glucuronate [cytosol] + H+ [cytosol]
   Genes: k141_125_201

41. L-glutamine transport via ABC system, EC 3.6.3.21
   ATP [cytosol] + L-Glutamine [extracellular space] + H2O [cytosol] → ADP [cytosol] + L-Glutamine [cytosol] + H+ [cytosol] + Phosphate [cytosol]
   Genes: k141_0_19 or k141_46_7 or k141_48_28 or k141_75_22 or k141_94_38

42. Glucan transport via ATP transporter
   ATP [cytosol] + Beta-1,3/1,4-glucan (Barley, n=6, Glc beta1->3,4 Glc) [extracellular space] + H2O [cytosol] → ADP [cytosol] + Beta-1,3/1,4-glucan (Barley, n=6, Glc beta1->3,4 Glc) [cytosol] + H+ [cytosol] + Phosphate [cytosol]

43. Glucan transport via ATP transporter
   ATP [cytosol] + Beta-1,3/1,4-glucan (Barley, n=4, Glc beta1->3,4 Glc) [extracellular space] + H2O [cytosol] → ADP [cytosol] + Beta-1,3/1,4-glucan (Barley, n=4, Glc beta1->3,4 Glc) [cytosol] + H+ [cytosol] + Phosphate [cytosol]

44. L-glutamate transport via ABC system, EC 3.6.3.21
   ATP [cytosol] + L-Glutamate [extracellular space] + H2O [cytosol] → ADP [cytosol] + L-Glutamate [cytosol] + H+ [cytosol] + Phosphate [cytosol]
   Genes: k141_0_19 or k141_146_23 or k141_46_7 or k141_75_22 or k141_94_38

45. Glycine betaine transport via ABC system
   ATP [cytosol] + Glycine betaine [extracellular space] + H2O [cytosol] → ADP [cytosol] + Glycine betaine [cytosol] + H+ [cytosol] + Phosphate [cytosol]
   Genes: k141_29_42 or (k141_29_42 and k141_29_43) or (k141_29_42 and k141_29_43 and k141_29_44) or (k141_29_42 and k141_29_43 and k141_90_12)

46. Glycine transport via ABC system
   ATP [cytosol] + Glycine [periplasm] + H2O [cytosol] → ADP [cytosol] + Glycine [cytosol] + H+ [cytosol] + Phosphate [cytosol]
   Genes: k141_46_7 or k141_46_9

47. Glutathione transport
   ATP [cytosol] + Reduced glutathione [extracellular space] + H2O [cytosol] → ADP [cytosol] + Reduced glutathione [cytosol] + H+ [cytosol] + Phosphate [cytosol]
   Genes: k141_75_22

48. H2s transport (diffusion)
   Hydrogen sulfide [cytosol] ⇌ Hydrogen sulfide [extracellular space]
   Genes: none (spontaneous)

49. Heme transport via ABC system, EC 3.6.3.41
   ATP [cytosol] + H2O [cytosol] + Protoheme [extracellular space] → ADP [cytosol] + H+ [cytosol] + Protoheme [cytosol] + Phosphate [cytosol]
   Genes: k141_153_15

50. Hexanesulfonate transport via ABC system
   ATP [cytosol] + H2O [cytosol] + Hexanesulfonate [extracellular space] → ADP [cytosol] + H+ [cytosol] + Hexanesulfonate [cytosol] + Phosphate [cytosol]
   Genes: k141_40_22

51. L-histidine transport via ABC system, EC 3.6.3.21
   ATP [cytosol] + H2O [cytosol] + L-Histidine [extracellular space] → ADP [cytosol] + H+ [cytosol] + L-Histidine [cytosol] + Phosphate [cytosol]
   Genes: k141_0_19 or k141_46_7 or k141_94_38

52. Hydroxymethl pyrimidine phosphate ABC transport
   4-Amino-5-hydroxymethyl-2-methylpyrimidine [extracellular space] + ATP [cytosol] + H2O [cytosol] → 4-Amino-5-hydroxymethyl-2-methylpyrimidine [cytosol] + ADP [cytosol] + H+ [cytosol] + Phosphate [cytosol]
   Genes: k141_116_76 or k141_74_17

53. L-isoleucine transport via ABC system
   ATP [cytosol] + H2O [cytosol] + L-Isoleucine [extracellular space] → ADP [cytosol] + H+ [cytosol] + L-Isoleucine [cytosol] + Phosphate [cytosol]
   Genes: k141_0_19 or k141_46_7 or k141_46_9 or k141_94_38

54. Inositol transport in via proton symport
   H+ [extracellular space] + Myo-Inositol [extracellular space] → H+ [cytosol] + Myo-Inositol [cytosol]
   Genes: k141_21_47

55. L-leucine transport via ABC system
   ATP [cytosol] + H2O [cytosol] + L-Leucine [extracellular space] → ADP [cytosol] + H+ [cytosol] + L-Leucine [cytosol] + Phosphate [cytosol]
   Genes: k141_0_19 or k141_46_7 or k141_46_9 or k141_94_38

56. L leucine reversible transport via proton symport
   H+ [extracellular space] + L-Leucine [extracellular space] → H+ [cytosol] + L-Leucine [cytosol]
   Genes: k141_125_141

57. Laminoribiose transport via ABC-transporter
   ATP [cytosol] + H2O [cytosol] + Laminaribiose [extracellular space] → ADP [cytosol] + H+ [cytosol] + Laminaribiose [cytosol] + Phosphate [cytosol]

58. Maltotriose transport via ABC system, EC 3.6.3
   ATP [cytosol] + H2O [cytosol] + Maltotriose [extracellular space] → ADP [cytosol] + H+ [cytosol] + Maltotriose [cytosol] + Phosphate [cytosol]

59. D-Malate transport (transport mechanism unknown - evidence from biolog data)
   D-Malate [extracellular space] ⇌ D-Malate [cytosol]

60. L malate reversible transport via proton symport
   H+ [extracellular space] + L-Malate [extracellular space] → H+ [cytosol] + L-Malate [cytosol]
   Genes: k141_40_61

61. Mannotetraose transport via ABC transporter
   ATP [cytosol] + H2O [cytosol] + Mannotetraose [extracellular space] → ADP [cytosol] + H+ [cytosol] + Mannotetraose [cytosol] + Phosphate [cytosol]

62. L-methionine transport via ABC system
   ATP [cytosol] + H2O [cytosol] + L-Methionine [extracellular space] → ADP [cytosol] + H+ [cytosol] + L-Methionine [cytosol] + Phosphate [cytosol]
   Genes: k141_0_19 or k141_12_42 or k141_148_5 or k141_29_42 or k141_46_7 or k141_94_38

63. NADH: quinone oxidoreductas, NQR-type
   4 H+ [cytosol] + Sodium [cytosol] + NADH [cytosol] + Ubiquinone-8 [cytosol] → 3 H+ [periplasm] + Sodium [periplasm] + NAD+ [cytosol] + Ubiquinol-8 [cytosol]
   Genes: k141_29_10 and k141_29_11 and k141_29_7 and k141_29_9

64. Potassium/sodium symport system (periplasm)
   Potassium [periplasm] + Sodium [periplasm] → Potassium [cytosol] + Sodium [cytosol]
   Genes: k141_83_85

65. Potassium transport via uniport (facilitated diffusion)
   Potassium [extracellular space] ⇌ Potassium [cytosol]
   Genes: k141_59_46

66. NAKtr
   Potassium [cytosol] + Sodium [extracellular space] → Potassium [extracellular space] + Sodium [cytosol]
   Genes: k141_110_57

67. Potassium ABC transporter, EC 3.6.3.10, 3.6.3.12
   ATP [cytosol] + H2O [cytosol] + Potassium [extracellular space] → ADP [cytosol] + H+ [cytosol] + Potassium [cytosol] + Phosphate [cytosol]
   Genes: k141_29_38 or k141_29_39 or k141_46_31 or (k141_29_38 and k141_29_39) or (k141_29_37 and k141_29_38 and k141_29_39)

68. Sodium proton antiporter (H:NA is 2)
   2 H+ [extracellular space] + Sodium [cytosol] → 2 H+ [cytosol] + Sodium [extracellular space]
   Genes: k141_125_243 or k141_75_33 or (k141_125_243 and k141_125_244) or (k141_142_24 and k141_75_33)

69. Ammonia ireversible transport (periplasm)
   H+ [periplasm] + Ammonium [periplasm] → H+ [cytosol] + Ammonium [cytosol]
   Genes: k141_90_166

70. OXAt_1
   Oxalate [extracellular space] ⇌ Oxalate [cytosol]

71. PIMEtr
   Pimelate [extracellular space] → Pimelate [cytosol]

72. Phosphate transport via ABC system, EC 3.6.3.27
   ATP [cytosol] + H2O [cytosol] + Phosphate [extracellular space] → ADP [cytosol] + H+ [cytosol] + 2 Phosphate [cytosol]
   Genes: k141_155_23 or k141_90_102 or k141_90_103 or k141_90_104 or (k141_90_102 and k141_90_103) or (k141_90_102 and k141_90_104) or (k141_90_102 and k141_90_103 and k141_90_104) or (k141_90_102 and k141_90_104 and k141_90_105) or (k141_90_102 and k141_90_103 and k141_90_104 and k141_90_105)

73. Phosphate transport in/out via three Na+ symporter
   3 Sodium [extracellular space] + Phosphate [extracellular space] → 3 Sodium [cytosol] + Phosphate [cytosol]
   Genes: k141_71_7

74. Inorganic diphosphatase (sodium translocation)
   H2O [cytosol] + Sodium [cytosol] + Diphosphate [cytosol] → H+ [cytosol] + Sodium [extracellular space] + 2 Phosphate [cytosol]
   Genes: k141_93_66

75. Diphosphate transport in via ABC system
   ATP [cytosol] + H2O [cytosol] + Diphosphate [extracellular space] → ADP [cytosol] + H+ [cytosol] + Phosphate [cytosol] + Diphosphate [cytosol]
   Genes: k141_90_102 and k141_90_104 and k141_90_105

76. Diphosphate transporter,
   H+ [extracellular space] + Diphosphate [extracellular space] → H+ [cytosol] + Diphosphate [cytosol]
   Genes: k141_155_23

77. L-proline transport via ABC system
   ATP [cytosol] + H2O [cytosol] + L-Proline [extracellular space] → ADP [cytosol] + H+ [cytosol] + Phosphate [cytosol] + L-Proline [cytosol]
   Genes: k141_0_19 or k141_153_72 or k141_29_42 or k141_46_7 or k141_94_38 or (k141_29_42 and k141_29_43) or (k141_29_42 and k141_29_43 and k141_29_44)

78. Putrescine transport via ABC system, EC 3.6.3.31
   ATP [cytosol] + H2O [cytosol] + Putrescine [extracellular space] → ADP [cytosol] + H+ [cytosol] + Phosphate [cytosol] + Putrescine [cytosol]
   Genes: k141_94_13 or (k141_94_13 and k141_94_14 and k141_94_15) or (k141_94_13 and k141_94_15 and k141_94_16) or (k141_94_13 and k141_94_14 and k141_94_15 and k141_94_16)

79. Raffinose transport in via proton symport
   H+ [extracellular space] + Raffinose [extracellular space] → H+ [cytosol] + Raffinose [cytosol]

80. Riboflavin transport in via proton symport
   H+ [extracellular space] + Riboflavin C17H20N4O6 [extracellular space] → H+ [cytosol] + Riboflavin C17H20N4O6 [cytosol]
   Genes: k141_83_55 and k141_97_95

81. SALCt
   Salicylate [extracellular space] ⇌ Salicylate [cytosol]

82. L-serine transport via ABC system (periplasm)
   ATP [cytosol] + H2O [cytosol] + L-Serine [periplasm] → ADP [cytosol] + H+ [cytosol] + Phosphate [cytosol] + L-Serine [cytosol]
   Genes: k141_46_9

83. Siderophore Mediated Iron Acquisition: Staphyloferrin B transport via ABC
   ATP [cytosol] + H2O [cytosol] + Iron bound extracellular staphyloferrin A [extracellular space] → ADP [cytosol] + Fe2+ [cytosol] + H+ [cytosol] + Phosphate [cytosol] + Staphyloferrin A [cytosol]
   Genes: k141_101_7

84. Siderophore Mediated Iron Acquisition: Staphyloferrin A export
   ATP [cytosol] + H2O [cytosol] + Staphyloferrin A [cytosol] → ADP [cytosol] + H+ [cytosol] + Phosphate [cytosol] + Staphyloferrin A [extracellular space]
   Genes: k141_101_7

85. Sulfate transport in via proton symport
   H+ [extracellular space] + Sulfate [extracellular space] → H+ [cytosol] + Sulfate [cytosol]
   Genes: k141_153_35

86. Spermidine transport via ABC system, EC 3.6.3.31
   ATP [cytosol] + H2O [cytosol] + Spermidine [extracellular space] → ADP [cytosol] + H+ [cytosol] + Phosphate [cytosol] + Spermidine [cytosol]
   Genes: k141_94_13 or k141_94_15 or (k141_94_13 and k141_94_14 and k141_94_15) or (k141_94_13 and k141_94_15 and k141_94_16)

87. Sulfate transport via ABC system, EC 3.6.3.25
   ATP [cytosol] + H2O [cytosol] + Sulfate [extracellular space] → ADP [cytosol] + H+ [cytosol] + Phosphate [cytosol] + Sulfate [cytosol]
   Genes: k141_153_35 or k141_46_7 or k141_48_28

88. Sulfur diffusion
   Sulfur [extracellular space] ⇌ Sulfur [cytosol]
   Genes: none (spontaneous)

89. D-tartrate transport (transport mechanism unknown - evidence from biolog data)
   D-tartrate [extracellular space] ⇌ D-tartrate [cytosol]

90. Taurine transport via ABC system, EC 3.6.3.36
   ATP [cytosol] + H2O [cytosol] + Taurine [extracellular space] → ADP [cytosol] + H+ [cytosol] + Phosphate [cytosol] + Taurine [cytosol]
   Genes: k141_40_22

91. Urate permease
   H+ [extracellular space] + Urate [extracellular space] → H+ [cytosol] + Urate [cytosol]
   Genes: k141_124_69

92. Uracil transport in via proton symport
   H+ [extracellular space] + Uracil [extracellular space] → H+ [cytosol] + Uracil [cytosol]
   Genes: k141_124_69

93. L-valine transport via ABC system
   ATP [cytosol] + H2O [cytosol] + L-Valine [extracellular space] → ADP [cytosol] + H+ [cytosol] + Phosphate [cytosol] + L-Valine [cytosol]
   Genes: k141_0_19 or k141_46_7 or k141_46_9 or k141_94_38

94. L valine reversible transport via proton symport
   H+ [extracellular space] + L-Valine [extracellular space] → H+ [cytosol] + L-Valine [cytosol]
   Genes: k141_125_141

95. Xanthine transport in via proton symport
   H+ [extracellular space] + Xanthine [extracellular space] → H+ [cytosol] + Xanthine [cytosol]
   Genes: k141_124_69

96. Xylotriose ABC transport
   ATP [cytosol] + H2O [cytosol] + Xylotriose [extracellular space] → ADP [cytosol] + H+ [cytosol] + Phosphate [cytosol] + Xylotriose [cytosol]

97. Oligo-xylan ABC transport
   ATP [cytosol] + H2O [cytosol] + Xylan (4 backbone units, 1 glcur side chain) [extracellular space] → ADP [cytosol] + H+ [cytosol] + Phosphate [cytosol] + Xylan (4 backbone units, 1 glcur side chain) [cytosol]

98. Xylobiose ABC transport
   ATP [cytosol] + H2O [cytosol] + Xylobiose [extracellular space] → ADP [cytosol] + H+ [cytosol] + Phosphate [cytosol] + Xylobiose [cytosol]

99. D-xylose transport via ABC system
   ATP [cytosol] + H2O [cytosol] + D-Xylose [extracellular space] → ADP [cytosol] + H+ [cytosol] + Phosphate [cytosol] + D-Xylose [cytosol]
   Genes: k141_29_102

100. D-xylose transport in via proton symport
   H+ [extracellular space] + D-Xylose [extracellular space] → H+ [cytosol] + D-Xylose [cytosol]
   Genes: k141_21_47

101. Zinc transport via ABC system, EC 3.6.3.5
   ATP [cytosol] + H2O [cytosol] + Zinc [extracellular space] → ADP [cytosol] + H+ [cytosol] + Phosphate [cytosol] + Zinc [cytosol]
   Genes: k141_115_20 or k141_153_72 or (k141_125_111 and k141_153_72) or (k141_125_111 and k141_29_88) or (k141_153_72 and k141_153_73)

102. Facilitated diffusion
   Folate [extracellular space] → Folate [cytosol]
   Genes: k141_83_55 and k141_97_95

103. Acetoin transport via ABC system
   R Acetoin [extracellular space] + ATP [cytosol] + H2O [cytosol] → R Acetoin [cytosol] + ADP [cytosol] + H+ [cytosol] + Phosphate [cytosol]
   Genes: k141_93_11 or (k141_146_23 and k141_60_4)

104. Acetoin efflux  via ABC system
   R Acetoin [cytosol] + ATP [cytosol] + H2O [cytosol] → R Acetoin [extracellular space] + ADP [cytosol] + H+ [cytosol] + Phosphate [cytosol]
   Genes: k141_146_23 and k141_60_4

105. Choline transport via ABC system
   ATP [cytosol] + Choline [extracellular space] + H2O [cytosol] → ADP [cytosol] + Choline [cytosol] + H+ [cytosol] + Phosphate [cytosol]
   Genes: k141_29_42 or (k141_29_42 and k141_29_43 and k141_90_12)

106. T00114b
   ATP [cytosol] + Choline [cytosol] + H2O [cytosol] → ADP [cytosol] + Choline [extracellular space] + H+ [cytosol] + Phosphate [cytosol]
   Genes: k141_29_42

107. Cobalt (Co+2) transport via diffusion (extracellular to cytoplasm)
   Co2+ [cytosol] ⇌ Co2+ [extracellular space]
   Genes: k141_145_65 or k141_153_88 or k141_155_28

108. Cobalt transport via ABC system
   ATP [cytosol] + Co2+ [extracellular space] + H2O [cytosol] → ADP [cytosol] + Co2+ [cytosol] + H+ [cytosol] + Phosphate [cytosol]
   Genes: k141_100_11 or k141_153_15 or k141_40_22 or (k141_153_15 and k141_97_95)

109. Copper transport via ABC system, EC 3.6.3.4
   ATP [cytosol] + Copper [extracellular space] + H2O [cytosol] → ADP [cytosol] + Copper [cytosol] + H+ [cytosol] + Phosphate [cytosol]
   Genes: k141_49_71

110. Copper export via ATPase, EC 3.6.3.4
   ATP [cytosol] + Copper [cytosol] + H2O [cytosol] → ADP [cytosol] + Copper [extracellular space] + H+ [cytosol] + Phosphate [cytosol]
   Genes: k141_49_71

111. LACLt2
   L-Lactate [extracellular space] ⇌ L-Lactate [cytosol]
   Genes: k141_155_18

112. Malate HNa lactate antiporter
   2 H+ [extracellular space] + L-Lactate [cytosol] + L-Malate [extracellular space] + Sodium [cytosol] → 2 H+ [cytosol] + L-Lactate [extracellular space] + L-Malate [cytosol] + Sodium [extracellular space]
   Genes: k141_142_24

113. D-methionine transport via ABC system
   ATP [cytosol] + H2O [cytosol] + D-Methionine [extracellular space] → ADP [cytosol] + H+ [cytosol] + D-Methionine [cytosol] + Phosphate [cytosol]
   Genes: k141_12_42 or k141_148_5 or k141_29_42 or k141_94_38 or (k141_29_43 and k141_75_22)

114. Methionine antiporter
   H+ [extracellular space] + D-Methionine [cytosol] → H+ [cytosol] + D-Methionine [extracellular space]
   Genes: k141_49_99

115. Magnesium transport via ABC system, EC 3.6.3.2
   ATP [cytosol] + H2O [cytosol] + Magnesium [extracellular space] → ADP [cytosol] + H+ [cytosol] + Magnesium [cytosol] + Phosphate [cytosol]
   Genes: k141_145_65

116. Magnesium transport in/out via permease (no H+)
   Magnesium [cytosol] ⇌ Magnesium [extracellular space]
   Genes: k141_125_79 or k141_145_65 or k141_153_88 or k141_155_28 or k141_29_22

117. Manganese transport via ABC system, EC 3.6.3.35
   ATP [cytosol] + H2O [cytosol] + Manganese [extracellular space] → ADP [cytosol] + H+ [cytosol] + Manganese [cytosol] + Phosphate [cytosol]
   Genes: k141_153_72 or k141_49_93 or (k141_125_111 and k141_153_72)

118. Mn2t
   2 H+ [extracellular space] + Manganese [cytosol] → 2 H+ [cytosol] + Manganese [extracellular space]
   Genes: k141_40_16

119. Manganese transport in via proton symport
   H+ [extracellular space] + Manganese [extracellular space] → H+ [cytosol] + Manganese [cytosol]
   Genes: k141_40_16

120. Molybdate transport via ABC system, EC 3.6.3.29
   ATP [cytosol] + H2O [cytosol] + Molybdate [extracellular space] → ADP [cytosol] + H+ [cytosol] + Molybdate [cytosol] + Phosphate [cytosol]
   Genes: k141_148_5 and k141_94_15

121. T06232b, EC 3.6.3.29
   ATP [cytosol] + H2O [cytosol] + Molybdate [cytosol] → ADP [cytosol] + H+ [cytosol] + Molybdate [extracellular space] + Phosphate [cytosol]
   Genes: k141_148_5 and k141_94_15

122. Nickel transport via ABC system, EC 3.6.3.24
   ATP [cytosol] + H2O [cytosol] + Nickel [extracellular space] → ADP [cytosol] + H+ [cytosol] + Nickel [cytosol] + Phosphate [cytosol]
   Genes: k141_46_28 or k141_75_22

123. Nickel transport in/out via permease(noH+)
   Nickel [cytosol] ⇌ Nickel [extracellular space]
   Genes: k141_155_28

124. D-ribose transport via ABC system, EC 3.6.3.17
   ATP [cytosol] + H2O [cytosol] + D-Ribose [extracellular space] → ADP [cytosol] + H+ [cytosol] + Phosphate [cytosol] + D-Ribose [cytosol]
   Genes: k141_100_11 or k141_29_102 or (k141_29_102 and k141_46_79)

125. D ribose transport out via ABC system
   ATP [cytosol] + H2O [cytosol] + D-Ribose [cytosol] → ADP [cytosol] + H+ [cytosol] + Phosphate [cytosol] + D-Ribose [extracellular space]
   Genes: k141_100_11

Genes: k141_93_11, k141_146_23, k141_60_4, k141_0_19, k141_46_7, k141_46_9, k141_94_38, k141_114_11, k141_21_47, k141_40_61, k141_75_22, k141_83_55, k141_97_95, k141_31_120, k141_115_20, k141_49_71, k141_29_42, k141_29_43, k141_90_12, k141_145_65, k141_153_88, k141_155_28, k141_100_11, k141_153_15, k141_40_22, k141_116_73, k141_114_22, k141_0_71, k141_101_7, k141_74_69, k141_0_40, k141_0_41, k141_153_72, k141_94_13, k141_155_21, k141_40_2, k141_74_17, k141_101_6, k141_125_201, k141_125_199, k141_138_22, k141_48_28, k141_29_44, k141_116_76, k141_29_38, k141_29_39, k141_46_31, k141_29_37, k141_59_46, k141_155_18, k141_125_141, k141_142_24, k141_12_42, k141_148_5, k141_49_99, k141_125_79, k141_29_22, k141_49_93, k141_125_111, k141_40_16, k141_94_15, k141_29_10, k141_29_11, k141_29_7, k141_29_9, k141_83_85, k141_110_57, k141_125_243, k141_75_33, k141_125_244, k141_90_166, k141_46_28, k141_155_23, k141_90_102, k141_90_103, k141_90_104, k141_90_105, k141_71_7, k141_93_66, k141_94_14, k141_94_16, k141_29_102, k141_46_79, k141_153_35, k141_124_69, k141_29_88, k141_153_73